Peptidoglycan biosynthesis in an organism or community that the file does not name
Subsystem of MegaModel for Pirellula_B from 4 members (ModelSEED/MicrobiomeNotebooks), a genome-scale metabolic model of an organism or community that the file does not name. It holds 3 reactions and 1 gene.
The model file names no subsystems; reactions are grouped by the subsystem or pathway that their identifiers have in BiGG, VMH, KEGG or MetaCyc, so a group may be only a fragment of its pathway.

- Bactoprenyl diphosphate + H2O → Undecaprenylphosphate + Phosphate + 2 H+ in the cytosol. Undecaprenyl-diphosphate phosphohydrolase (EC 3.6.1.27), encoded by stroublescreek_2019_sw_WHONDRS-S19S_0089_B_bin.110.RAST.CDS.3418.
- UDP-N-acetylmuramoyl-L-alanyl-D-glutamyl-6-carboxy-L-lysyl-D-alanyl- D-alanine + Undecaprenylphosphate → UMP + Undecaprenyl-diphospho-N-acetylmuramoyl-L-alanyl-D-glutamyl-meso-2-6-diaminopimeloyl-D-alanyl-D-alanine in the cytosol. UDP-N-acetylmuramoyl-L-alanyl-gamma-D-glutamyl-meso-2,6-diaminopimeloyl-D-alanyl-D-alanine:undecaprenyl-phosphate phospho-N-acetylmuramoyl-pentapeptide-transferase (EC 2.7.8.13), no gene assigned.
- Undecaprenyl-diphospho-N-acetylmuramoyl-L-alanyl-D-glutamyl-meso-2-6-diaminopimeloyl-D-alanyl-D-alanine + UDP-N-acetylglucosamine → Undecaprenyl-diphospho-N-acetylmuramoyl--N-acetylglucosamine-L-ala-D-glu-meso-2-6-diaminopimeloyl-D-ala-D-ala + UDP in the cytosol. UDP-N-acetyl-D-glucosamine:undecaprenyl-diphospho-N-acetylmuramoyl-L-alanyl-gamma-D-glutamyl-meso-2,6-diaminopimeloyl-D-alanyl-D-alanine 4-beta-N-acetylglucosaminlytransferase (EC 2.4.1.227), no gene assigned.